One subsystem of EMBL GEMs Peptostreptococcus anaerobius VPI 4330 DSM 2949, a genome-scale metabolic model of Peptostreptococcus anaerobius VPI 4330 DSM 2949: 60 reactions and 8 genes.
The model file names no subsystems; reactions are grouped by the subsystem or pathway that their identifiers have in BiGG, VMH, KEGG or MetaCyc, so a group may be only a fragment of its pathway.

reaction | equation | compartment | EC | gene rule | PMID
1,2 diacylglycerol transport via flipping (periplasm to cytoplasm, n-C12:0) | 1,2-Diacyl-sn-glycerol (didodecanoyl, n-C12:0) [periplasm] => 1,2-Diacyl-sn-glycerol (didodecanoyl, n-C12:0) [cytosol] | several | - | - | -
1,2 diacylglycerol transport via flipping (periplasm to cytoplasm, n-C14:0) | 1,2-Diacyl-sn-glycerol (ditetradecanoyl, n-C14:0) [periplasm] => 1,2-Diacyl-sn-glycerol (ditetradecanoyl, n-C14:0) [cytosol] | several | - | - | -
1,2 diacylglycerol transport via flipping (periplasm to cytoplasm, n-C16:0) | 1,2-Diacyl-sn-glycerol (dihexadecanoyl, n-C16:0) [periplasm] => 1,2-Diacyl-sn-glycerol (dihexadecanoyl, n-C16:0) [cytosol] | several | - | - | -
1,2 diacylglycerol transport via flipping (periplasm to cytoplasm, n-C16:1) | 1,2-Diacyl-sn-glycerol (dihexadec-9-enoyl, n-C16:1) [periplasm] => 1,2-Diacyl-sn-glycerol (dihexadec-9-enoyl, n-C16:1) [cytosol] | several | - | - | -
1,2 diacylglycerol transport via flipping (periplasm to cytoplasm, n-C18:0) | 1,2-Diacyl-sn-glycerol (dioctadecanoyl, n-C18:0) [periplasm] => 1,2-Diacyl-sn-glycerol (dioctadecanoyl, n-C18:0) [cytosol] | several | - | - | -
1,2 diacylglycerol transport via flipping (periplasm to cytoplasm, n-C18:1) | 1,2-Diacyl-sn-glycerol (dioctadec-11-enoyl, n-C18:1) [periplasm] => 1,2-Diacyl-sn-glycerol (dioctadec-11-enoyl, n-C18:1) [cytosol] | several | - | - | -
2-Acyl-sn-glycero-3-phosphatidate (n-C12:0) transporter via facilitated diffusion (periplasm) | 2-dodecanoyl-sn-glycerol 3-phosphate [periplasm] => 2-dodecanoyl-sn-glycerol 3-phosphate [cytosol] | several | - | - | -
2-Acyl-sn-glycero-3-phosphatidate (n-C14:0) transporter via facilitated diffusion (periplasm) | 2-tetradecanoyl-sn-glycerol 3-phosphate [periplasm] => 2-tetradecanoyl-sn-glycerol 3-phosphate [cytosol] | several | - | - | -
2-Acyl-sn-glycero-3-phosphoethanolamine (n-C12:0) transporter via facilitated diffusion (periplasm) | 2-Acyl-sn-glycero-3-phosphoethanolamine (n-C12:0) [periplasm] => 2-Acyl-sn-glycero-3-phosphoethanolamine (n-C12:0) [cytosol] | several | - | - | -
2-Acyl-sn-glycero-3-phosphoethanolamine (n-C14:0) transporter via facilitated diffusion (periplasm) | 2-Acyl-sn-glycero-3-phosphoethanolamine (n-C14:0) [periplasm] => 2-Acyl-sn-glycero-3-phosphoethanolamine (n-C14:0) [cytosol] | several | - | - | -
2-Acyl-sn-glycero-3-phosphoethanolamine (n-C14:1) transporter via facilitated diffusion (periplasm) | 2-Acyl-sn-glycero-3-phosphoethanolamine (n-C14:1) [periplasm] => 2-Acyl-sn-glycero-3-phosphoethanolamine (n-C14:1) [cytosol] | several | - | - | -
2-Acyl-sn-glycero-3-phosphoethanolamine (n-C16:0) transporter via facilitated diffusion (periplasm) | 2-Acyl-sn-glycero-3-phosphoethanolamine (n-C16:0) [periplasm] => 2-Acyl-sn-glycero-3-phosphoethanolamine (n-C16:0) [cytosol] | several | - | - | -
2-Acyl-sn-glycero-3-phosphoethanolamine (n-C16:1) transporter via facilitated diffusion (periplasm) | 2-Acyl-sn-glycero-3-phosphoethanolamine (n-C16:1) [periplasm] => 2-Acyl-sn-glycero-3-phosphoethanolamine (n-C16:1) [cytosol] | several | - | - | -
2-Acyl-sn-glycero-3-phosphoethanolamine (n-C18:0) transporter via facilitated diffusion (periplasm) | 2-Acyl-sn-glycero-3-phosphoethanolamine (n-C18:0) [periplasm] => 2-Acyl-sn-glycero-3-phosphoethanolamine (n-C18:0) [cytosol] | several | - | - | -
2-Acyl-sn-glycero-3-phosphoethanolamine (n-C18:1) transporter via facilitated diffusion (periplasm) | 2-Acyl-sn-glycero-3-phosphoethanolamine (n-C18:1) [periplasm] => 2-Acyl-sn-glycero-3-phosphoethanolamine (n-C18:1) [cytosol] | several | - | - | -
2-Acyl-sn-glycero-3-phosphoglycerol (n-C16:0) transporter via facilitated diffusion (periplasm) | 2-Acyl-sn-glycero-3-phosphoglycerol (n-C16:0) [periplasm] => 2-Acyl-sn-glycero-3-phosphoglycerol (n-C16:0) [cytosol] | several | - | - | -
2-Acyl-sn-glycero-3-phosphoglycerol (n-C18:0) transporter via facilitated diffusion (periplasm) | 2-Acyl-sn-glycero-3-phosphoglycerol (n-C18:0) [periplasm] => 2-Acyl-sn-glycero-3-phosphoglycerol (n-C18:0) [cytosol] | several | - | - | -
Adenine transport via proton symport (reversible) (periplasm) | Adenine [periplasm] + H+ [periplasm] <=> Adenine [cytosol] + H+ [cytosol] | several | - | WP_002844669.1 | -
L-alanine transport in via sodium symport (periplasm) | L-Alanine [periplasm] + Sodium [periplasm] => L-Alanine [cytosol] + Sodium [cytosol] | several | - | WP_019595494.1 | -
Cellobiose transport via PEPPyr PTS | Phosphoenolpyruvate [cytosol] + Cellobiose [extracellular space] => Pyruvate [cytosol] + 6pgg c [cytosol] | several | - | - | -
Formaldehyde transport via diffusion (periplasm) | Formaldehyde [periplasm] <=> Formaldehyde [cytosol] | several | - | none (spontaneous) | -
Glycerol transport via channel (periplasm) | Glycerol [cytosol] <=> Glycerol [periplasm] | several | - | none (spontaneous) | -
Glycine transport in via sodium symport (periplasm) | Glycine [periplasm] + Sodium [periplasm] => Glycine [cytosol] + Sodium [cytosol] | several | - | WP_019595494.1 | -
Guanine transport in via proton symport (periplasm) | Guanine [periplasm] + H+ [periplasm] => Guanine [cytosol] + H+ [cytosol] | several | - | WP_002844669.1 | -
H2O transport via diffusion (periplasm) | H2O [periplasm] <=> H2O [cytosol] | several | - | none (spontaneous) | -
Hexanoate transport via proton symport, reversible (periplasm) | H+ [periplasm] + Hexanoate (n-C6:0) [periplasm] <=> H+ [cytosol] + Hexanoate (n-C6:0) [cytosol] | several | - | - | -
Hypoxanthine transport in via proton symport (periplasm) | H+ [periplasm] + Hypoxanthine [periplasm] => H+ [cytosol] + Hypoxanthine [cytosol] | several | - | WP_002844669.1 | -
L-isoleucine reversible transport via proton symport (periplasm) | H+ [periplasm] + L-Isoleucine [periplasm] <=> H+ [cytosol] + L-Isoleucine [cytosol] | several | - | WP_004167377.1 | -
L-alanyl-L-glutamate transport in via proton symport (periplasm) | L-alanine-L-glutamate [periplasm] + H+ [periplasm] => L-alanine-L-glutamate [cytosol] + H+ [cytosol] | several | - | WP_002846499.1 | -
L-leucine reversible transport via proton symport (periplasm) | H+ [periplasm] + L-Leucine [periplasm] <=> H+ [cytosol] + L-Leucine [cytosol] | several | - | WP_004167377.1 | -
Phosphatidate transport via ABC system (n-C12:0, periplasm) | ATP [cytosol] + H2O [cytosol] + 1,2-didodecanoyl-sn-glycerol 3-phosphate [cytosol] => ADP [cytosol] + H+ [cytosol] + Phosphate [cytosol] + 1,2-didodecanoyl-sn-glycerol 3-phosphate [periplasm] | several | - | WP_002845276.1 | -
Phosphatidate transport via ABC system (n-C14:0, periplasm) | ATP [cytosol] + H2O [cytosol] + 1,2-ditetradecanoyl-sn-glycerol 3-phosphate [cytosol] => ADP [cytosol] + H+ [cytosol] + Phosphate [cytosol] + 1,2-ditetradecanoyl-sn-glycerol 3-phosphate [periplasm] | several | - | WP_002845276.1 | -
Phosphatidate transport via ABC system (n-C16:0, periplasm) | ATP [cytosol] + H2O [cytosol] + 1,2-dihexadecanoyl-sn-glycerol 3-phosphate [cytosol] => ADP [cytosol] + H+ [cytosol] + Phosphate [cytosol] + 1,2-dihexadecanoyl-sn-glycerol 3-phosphate [periplasm] | several | - | WP_002845276.1 | -
Phosphatidate transport via ABC system (n-C16:1, periplasm) | ATP [cytosol] + H2O [cytosol] + 1,2-dihexadec-9-enoyl-sn-glycerol 3-phosphate [cytosol] => ADP [cytosol] + H+ [cytosol] + Phosphate [cytosol] + 1,2-dihexadec-9-enoyl-sn-glycerol 3-phosphate [periplasm] | several | - | WP_002845276.1 | -
Phosphatidate transport via ABC system (n-C18:0, periplasm) | ATP [cytosol] + H2O [cytosol] + 1,2-dioctadecanoyl-sn-glycerol 3-phosphate [cytosol] => ADP [cytosol] + H+ [cytosol] + Phosphate [cytosol] + 1,2-dioctadecanoyl-sn-glycerol 3-phosphate [periplasm] | several | - | WP_002845276.1 | -
Phosphatidate transport via ABC system (n-C18:1, periplasm) | ATP [cytosol] + H2O [cytosol] + 1,2-dioctadec-11-enoyl-sn-glycerol 3-phosphate [cytosol] => ADP [cytosol] + H+ [cytosol] + Phosphate [cytosol] + 1,2-dioctadec-11-enoyl-sn-glycerol 3-phosphate [periplasm] | several | - | WP_002845276.1 | -
Phosphatidylethanolamine transport via ABC system (n-C12:0, periplasm) | ATP [cytosol] + H2O [cytosol] + Phosphatidylethanolamine (didodecanoyl, n-C12:0) [cytosol] => ADP [cytosol] + H+ [cytosol] + Phosphate [cytosol] + Phosphatidylethanolamine (didodecanoyl, n-C12:0) [periplasm] | several | - | WP_002845130.1 or WP_002845276.1 | -
Phosphatidylethanolamine transport via ABC system (n-C14:0, periplasm) | ATP [cytosol] + H2O [cytosol] + Phosphatidylethanolamine (ditetradecanoyl, n-C14:0) [cytosol] => ADP [cytosol] + H+ [cytosol] + Phosphate [cytosol] + Phosphatidylethanolamine (ditetradecanoyl, n-C14:0) [periplasm] | several | - | WP_002845276.1 | -
Phosphatidylethanolamine transport via ABC system (n-C14:1, periplasm) | ATP [cytosol] + H2O [cytosol] + Phosphatidylethanolamine (ditetradec-7-enoyl, n-C14:1) [cytosol] => ADP [cytosol] + H+ [cytosol] + Phosphate [cytosol] + Phosphatidylethanolamine (ditetradec-7-enoyl, n-C14:1) [periplasm] | several | - | WP_002845276.1 | -
Phosphatidylethanolamine transport via ABC system (n-C16:0, periplasm) | ATP [cytosol] + H2O [cytosol] + Phosphatidylethanolamine (dihexadecanoyl, n-C16:0) [cytosol] => ADP [cytosol] + H+ [cytosol] + Phosphate [cytosol] + Phosphatidylethanolamine (dihexadecanoyl, n-C16:0) [periplasm] | several | - | WP_002845130.1 or WP_002845276.1 | -
Phosphatidylethanolamine transport via ABC system (n-C16:1, periplasm) | ATP [cytosol] + H2O [cytosol] + Phosphatidylethanolamine (dihexadec-9enoyl, n-C16:1) [cytosol] => ADP [cytosol] + H+ [cytosol] + Phosphate [cytosol] + Phosphatidylethanolamine (dihexadec-9enoyl, n-C16:1) [periplasm] | several | - | WP_002845130.1 or WP_002845276.1 | -
Phosphatidylethanolamine transport via ABC system (n-C18:0, periplasm) | ATP [cytosol] + H2O [cytosol] + Phosphatidylethanolamine (dioctadecanoyl, n-C18:0) [cytosol] => ADP [cytosol] + H+ [cytosol] + Phosphate [cytosol] + Phosphatidylethanolamine (dioctadecanoyl, n-C18:0) [periplasm] | several | - | WP_002845130.1 or WP_002845276.1 | -
Phosphatidylethanolamine transport via ABC system (n-C18:1, periplasm) | ATP [cytosol] + H2O [cytosol] + Phosphatidylethanolamine (dioctadec-11-enoyl, n-C18:1) [cytosol] => ADP [cytosol] + H+ [cytosol] + Phosphate [cytosol] + Phosphatidylethanolamine (dioctadec-11-enoyl, n-C18:1) [periplasm] | several | - | WP_002845130.1 or WP_002845276.1 | -
Phosphatidylglycerol transport via ABC system (n-C12:0, periplasm) | ATP [cytosol] + H2O [cytosol] + Phosphatidylglycerol (didodecanoyl, n-C12:0) [cytosol] => ADP [cytosol] + H+ [cytosol] + Phosphate [cytosol] + Phosphatidylglycerol (didodecanoyl, n-C12:0) [periplasm] | several | - | WP_002845276.1 | -
Phosphatidylglycerol transport via ABC system (n-C14:0, periplasm) | ATP [cytosol] + H2O [cytosol] + Phosphatidylglycerol (ditetradecanoyl, n-C14:0) [cytosol] => ADP [cytosol] + H+ [cytosol] + Phosphate [cytosol] + Phosphatidylglycerol (ditetradecanoyl, n-C14:0) [periplasm] | several | - | WP_002845276.1 | -
Phosphatidylglycerol transport via ABC system (n-C16:0, periplasm) | ATP [cytosol] + H2O [cytosol] + Phosphatidylglycerol (dihexadecanoyl, n-C16:0) [cytosol] => ADP [cytosol] + H+ [cytosol] + Phosphate [cytosol] + Phosphatidylglycerol (dihexadecanoyl, n-C16:0) [periplasm] | several | - | WP_002845276.1 | -
Phosphatidylglycerol transport via ABC system (n-C16:1, periplasm) | ATP [cytosol] + H2O [cytosol] + Phosphatidylglycerol (dihexadec-9-enoyl, n-C16:1) [cytosol] => ADP [cytosol] + H+ [cytosol] + Phosphate [cytosol] + Phosphatidylglycerol (dihexadec-9-enoyl, n-C16:1) [periplasm] | several | - | WP_002845276.1 | -
Phosphatidylglycerol transport via ABC system (n-C18:0, periplasm) | ATP [cytosol] + H2O [cytosol] + Phosphatidylglycerol (dioctadecanoyl, n-C18:0) [cytosol] => ADP [cytosol] + H+ [cytosol] + Phosphate [cytosol] + Phosphatidylglycerol (dioctadecanoyl, n-C18:0) [periplasm] | several | - | WP_002845276.1 | -
Phosphatidylglycerol transport via ABC system (n-C18:1, periplasm) | ATP [cytosol] + H2O [cytosol] + Phosphatidylglycerol (dioctadec-11-enoyl, n-C18:1) [cytosol] => ADP [cytosol] + H+ [cytosol] + Phosphate [cytosol] + Phosphatidylglycerol (dioctadec-11-enoyl, n-C18:1) [periplasm] | several | - | WP_002845276.1 | -
Phosphatidylglycerophosphate transport via ABC system (n-C12:0, periplasm) | ATP [cytosol] + H2O [cytosol] + Phosphatidylglycerophosphate (didodecanoyl, n-C12:0) [cytosol] => ADP [cytosol] + H+ [cytosol] + Phosphate [cytosol] + Phosphatidylglycerophosphate (didodecanoyl, n-C12:0) [periplasm] | several | - | WP_002845130.1 or WP_002845276.1 | -
Phosphatidylglycerophosphate transport via ABC system (n-C16:0, periplasm) | ATP [cytosol] + H2O [cytosol] + Phosphatidylglycerophosphate (dihexadecanoyl, n-C16:0) [cytosol] => ADP [cytosol] + H+ [cytosol] + Phosphate [cytosol] + Phosphatidylglycerophosphate (dihexadecanoyl, n-C16:0) [periplasm] | several | - | WP_002845130.1 or WP_002845276.1 | -
Phosphatidylglycerophosphate transport via ABC system (n-C16:1, periplasm) | ATP [cytosol] + H2O [cytosol] + Phosphatidylglycerophosphate (dihexadec-9-enoyl, n-C16:1) [cytosol] => ADP [cytosol] + H+ [cytosol] + Phosphate [cytosol] + Phosphatidylglycerophosphate (dihexadec-9-enoyl, n-C16:1) [periplasm] | several | - | WP_002845130.1 or WP_002845276.1 | -
Phosphatidylglycerophosphate transport via ABC system (n-C18:0, periplasm) | ATP [cytosol] + H2O [cytosol] + Phosphatidylglycerophosphate (dioctadecanoyl, n-C18:0) [cytosol] => ADP [cytosol] + H+ [cytosol] + Phosphate [cytosol] + Phosphatidylglycerophosphate (dioctadecanoyl, n-C18:0) [periplasm] | several | - | WP_002845130.1 or WP_002845276.1 | -
Phosphatidylglycerophosphate transport via ABC system (n-C18:1, periplasm) | ATP [cytosol] + H2O [cytosol] + Phosphatidylglycerophosphate (dioctadec-11-enoyl, n-C18:1) [cytosol] => ADP [cytosol] + H+ [cytosol] + Phosphate [cytosol] + Phosphatidylglycerophosphate (dioctadec-11-enoyl, n-C18:1) [periplasm] | several | - | WP_002845130.1 or WP_002845276.1 | -
Pyridoxamine import | Pyridoxamine [periplasm] => Pyridoxamine [cytosol] | several | - | - | -
L-serine via sodium symport (periplasm) | Sodium [periplasm] + L-Serine [periplasm] => Sodium [cytosol] + L-Serine [cytosol] | several | - | WP_002843908.1 | -
L-threonine  via sodium symport (periplasm) | Sodium [periplasm] + L-Threonine [periplasm] => Sodium [cytosol] + L-Threonine [cytosol] | several | - | WP_002843908.1 | -
L-valine reversible transport via proton symport (periplasm) | H+ [periplasm] + L-Valine [periplasm] <=> H+ [cytosol] + L-Valine [cytosol] | several | - | WP_004167377.1 | -
D-arabinose transport via proton symport (periplasm) | H+ [periplasm] + D Arabinose [periplasm] => H+ [cytosol] + D Arabinose [cytosol] | several | - | - | -
D-arabinose transport via proton antiport (periplasm) | H+ [periplasm] + D Arabinose [cytosol] => H+ [cytosol] + D Arabinose [periplasm] | several | - | WP_002843560.1 | -

Subsystem: Transport, Inner Membrane